One subsystem of B3R10 (sirno/niche_expansion_data), a genome-scale metabolic model of an organism or community that the file does not name: 84 reactions and 4 genes.
The model file names no subsystems; reactions are grouped by the subsystem or pathway that their identifiers have in BiGG, VMH, KEGG or MetaCyc, so a group may be only a fragment of its pathway.

1. 3 hydroxyphenylacetic acid transport via diffusion extracellular to periplasm
   3 Hydroxyphenylacetic acid [extracellular space] <=> 3 Hydroxyphenylacetic acid [periplasm]
   Genes: SEED_fig_6666666_304745_peg_571

2. LalaDgluMdap (tripeptide) transport via diffusion (extracellular to periplasm)
   L-alanine-D-glutamate-meso-2,6-diaminoheptanedioate [extracellular space] <=> L-alanine-D-glutamate-meso-2,6-diaminoheptanedioate [periplasm]

3. 4-hydroxy-benzyl alcohol transport via diffusion (extracellular to periplasm)
   4-Hydroxy-benzyl alcohol [extracellular space] <=> 4-Hydroxy-benzyl alcohol [periplasm]
   Genes: SEED_fig_6666666_304745_peg_3233 or SEED_fig_6666666_304745_peg_874

4. LalaDgluMdapDala (pentapeptide) transport via diffusion (extracellular to periplasm)
   L-alanine-D-glutamate-meso-2,6-diaminoheptanedioate-D-alanine [extracellular space] <=> L-alanine-D-glutamate-meso-2,6-diaminoheptanedioate-D-alanine [periplasm]

5. N-Acetyl-D-glucosamine transport via diffusion (extracellular to periplasm)
   N-Acetyl-D-glucosamine [extracellular space] <=> N-Acetyl-D-glucosamine [periplasm]

6. Acetate transport via diffusion (extracellular to periplasm)
   Acetate [extracellular space] <=> Acetate [periplasm]
   Genes: SEED_fig_6666666_304745_peg_3233 or SEED_fig_6666666_304745_peg_874

7. GlcNAc-anhMurNAc transport via diffusion (extracellular to periplasm)
   N-Acetyl-D-glucosamine(anhydrous)N-Acetylmuramic acid [extracellular space] <=> N-Acetyl-D-glucosamine(anhydrous)N-Acetylmuramic acid [periplasm]

8. Arsenite transport via diffusion (extracellular to periplasm)
   Arsenite [extracellular space] <=> Arsenite [periplasm]

9. Butanesulfonate transport via diffusion (extracellular to periplasm)
   Butanesulfonate [extracellular space] <=> Butanesulfonate [periplasm]
   Genes: SEED_fig_6666666_304745_peg_3233 or SEED_fig_6666666_304745_peg_874

10. Butyrate transport via diffusion (extracellular to periplasm)
   Butyrate (n-C4:0) [extracellular space] <=> Butyrate (n-C4:0) [periplasm]
   Genes: SEED_fig_6666666_304745_peg_3233 or SEED_fig_6666666_304745_peg_874

11. Calcium (Ca+2) transport via diffusion (extracellular to periplasm), EC 3.6.3.8
   Calcium [extracellular space] <=> Calcium [periplasm]
   Genes: SEED_fig_6666666_304745_peg_3233 or SEED_fig_6666666_304745_peg_874

12. Cadmium (Cd+2) transport via diffusion (extracellular to periplasm)
   Cadmium [extracellular space] <=> Cadmium [periplasm]
   Genes: SEED_fig_6666666_304745_peg_3233 or SEED_fig_6666666_304745_peg_874

13. Choline transport via diffusion (extracellular to periplasm)
   Choline [extracellular space] <=> Choline [periplasm]

14. Cellobiose transport transport via diffusion extracellular to periplasm
   Cellobiose [extracellular space] <=> Cellobiose [periplasm]
   Genes: SEED_fig_6666666_304745_peg_571

15. Cellobiose transport via permease
   Cellobiose [periplasm] => Cellobiose [cytosol]

16. Chloride (Cl-1) transport via diffusion (extracellular to periplasm)
   Chloride [extracellular space] <=> Chloride [periplasm]
   Genes: SEED_fig_6666666_304745_peg_3233 or SEED_fig_6666666_304745_peg_874

17. Chloramphenicol transport via diffusion (extracellular to periplasm)
   Chloramphenicol [extracellular space] <=> Chloramphenicol [periplasm]

18. CO2 transport via diffusion (extracellular to periplasm)
   CO2 [extracellular space] <=> CO2 [periplasm]
   Genes: SEED_fig_6666666_304745_peg_3233 or SEED_fig_6666666_304745_peg_874

19. Cobalt (Co+2) transport via diffusion (extracellular to periplasm)
   Co2+ [extracellular space] <=> Co2+ [periplasm]
   Genes: SEED_fig_6666666_304745_peg_3233 or SEED_fig_6666666_304745_peg_874

20. L-carnitine transport via diffusion (extracellular to periplasm)
   L-Carnitine [extracellular space] <=> L-Carnitine [periplasm]

21. Copper (Cu+2) transport via diffusion (extracellular to periplasm)
   Cu2+ [extracellular space] <=> Cu2+ [periplasm]
   Genes: SEED_fig_6666666_304745_peg_3233 or SEED_fig_6666666_304745_peg_874

22. D-Alanine transport via diffusion (extracellular to periplasm)
   D-Alanine [extracellular space] <=> D-Alanine [periplasm]

23. D-arabinose transport via diffusion (extracellular to periplasm)
   D Arabinose [extracellular space] <=> D Arabinose [periplasm]
   Genes: SEED_fig_6666666_304745_peg_571

24. Decanoate transport via diffusion (extracellular to periplasm)
   Decanoate (n-C10:0) [extracellular space] <=> Decanoate (n-C10:0) [periplasm]

25. Doxorubicin transport via diffusion (extracellular to periplasm)
   Doxorubicin [extracellular space] <=> Doxorubicin [periplasm]

26. Ethanol transport via diffusion (extracellular to periplasm)
   Ethanol [extracellular space] <=> Ethanol [periplasm]
   Genes: SEED_fig_6666666_304745_peg_3233 or SEED_fig_6666666_304745_peg_874

27. Iron (II) transport via diffusion (extracellular to periplasm)
   Fe2+ [extracellular space] <=> Fe2+ [periplasm]
   Genes: SEED_fig_6666666_304745_peg_3233 or SEED_fig_6666666_304745_peg_874

28. Iron (III) transport via diffusion (extracellular to periplasm)
   Fe3+ [extracellular space] <=> Fe3+ [periplasm]
   Genes: SEED_fig_6666666_304745_peg_3233 or SEED_fig_6666666_304745_peg_874

29. Formate transport via diffusion (extracellular to periplasm)
   Formate [extracellular space] <=> Formate [periplasm]
   Genes: SEED_fig_6666666_304745_peg_3233 or SEED_fig_6666666_304745_peg_874

30. Fusidic acid transport via diffusion (extracellular to periplasm)
   Fusidic acid [extracellular space] <=> Fusidic acid [periplasm]

31. Glycero-3-phosphocholine transport via diffusion (extracellular to periplasm)
   Sn-Glycero-3-phosphocholine [extracellular space] <=> Sn-Glycero-3-phosphocholine [periplasm]

32. Glycero-3-phosphoethanolamine transport via diffusion (extracellular to periplasm)
   Sn-Glycero-3-phosphoethanolamine [extracellular space] <=> Sn-Glycero-3-phosphoethanolamine [periplasm]

33. Glycero-3-phospho-1-inositol transport via diffusion (extracellular to periplasm)
   Sn-Glycero-3-phospho-1-inositol [extracellular space] <=> Sn-Glycero-3-phospho-1-inositol [periplasm]

34. Glycerophosphserine transport via diffusion (extracellular to periplasm)
   Glycerophosphoserine [extracellular space] <=> Glycerophosphoserine [periplasm]

35. D-galacturonate transport via diffusion (extracellular to periplasm)
   D-Galacturonate [extracellular space] <=> D-Galacturonate [periplasm]
   Genes: SEED_fig_6666666_304745_peg_3233 or SEED_fig_6666666_304745_peg_874

36. D-glucuronat transport via diffusion (extracellular to periplasm)
   D-Glucuronate [extracellular space] <=> D-Glucuronate [periplasm]
   Genes: SEED_fig_6666666_304745_peg_3233 or SEED_fig_6666666_304745_peg_874

37. L-glutamine transport via diffusion (extracellular to periplasm)
   L-Glutamine [extracellular space] <=> L-Glutamine [periplasm]

38. Glycine betaine transport via diffusion (extracellular to periplasm)
   Glycine betaine [extracellular space] <=> Glycine betaine [periplasm]

39. Glycerol-2-phosphate transport via diffusion (extracellular to periplasm)
   Glycerol 2-phosphate [extracellular space] <=> Glycerol 2-phosphate [periplasm]

40. Glycerol transport via diffusion (extracellular to periplasm)
   Glycerol [extracellular space] <=> Glycerol [periplasm]
   Genes: SEED_fig_6666666_304745_peg_3233 or SEED_fig_6666666_304745_peg_874

41. H2O transport via diffusion (extracellular to periplasm)
   H2O [extracellular space] <=> H2O [periplasm]
   Genes: SEED_fig_6666666_304745_peg_3233 or SEED_fig_6666666_304745_peg_874 (can also be spontaneous)

42. Hydrogen transport via diffusion (extracellular to periplasm)
   H2 [extracellular space] <=> H2 [periplasm]
   Genes: SEED_fig_6666666_304745_peg_3233 or SEED_fig_6666666_304745_peg_874

43. Proton transport via diffusion (extracellular to periplasm)
   H+ [extracellular space] <=> H+ [periplasm]
   Genes: SEED_fig_6666666_304745_peg_3233 or SEED_fig_6666666_304745_peg_874

44. Hexanoate transport via diffusion (extracellular to periplasm)
   Hexanoate (n-C6:0) [extracellular space] <=> Hexanoate (n-C6:0) [periplasm]

45. Hypoxanthine transport via diffusion (extracellular to periplasm)
   Hypoxanthine [extracellular space] <=> Hypoxanthine [periplasm]
   Genes: SEED_fig_6666666_304745_peg_3233 or SEED_fig_6666666_304745_peg_874

46. L-isoleucine transport via diffusion (extracellular to periplasm)
   L-Isoleucine [extracellular space] <=> L-Isoleucine [periplasm]
   Genes: SEED_fig_6666666_304745_peg_3233 or SEED_fig_6666666_304745_peg_874

47. Indole transport via diffusion (extracellular to periplasm)
   Indole [extracellular space] <=> Indole [periplasm]

48. Inositol transport via diffusion (extracellular to periplasm)
   Myo-Inositol [extracellular space] <=> Myo-Inositol [periplasm]

49. Potassium transport via diffusion (extracellular to periplasm)
   Potassium [extracellular space] <=> Potassium [periplasm]
   Genes: SEED_fig_6666666_304745_peg_3233 or SEED_fig_6666666_304745_peg_874

50. L-alanyl-D-glutamate transport via diffusion (extracellular to periplasm)
   L-alanine-D-glutamate [extracellular space] <=> L-alanine-D-glutamate [periplasm]

51. L-leucine transport via diffusion (extracellular to periplasm)
   L-Leucine [extracellular space] <=> L-Leucine [periplasm]
   Genes: SEED_fig_6666666_304745_peg_3233 or SEED_fig_6666666_304745_peg_874

52. L-lysine transport via diffusion (extracellular to periplasm)
   L-Lysine [extracellular space] <=> L-Lysine [periplasm]
   Genes: SEED_fig_6666666_304745_peg_3233 or SEED_fig_6666666_304745_peg_874

53. Methanol transport via diffusion (extracellular to periplasm)
   Methanol [extracellular space] <=> Methanol [periplasm]
   Genes: SEED_fig_6666666_304745_peg_3233 or SEED_fig_6666666_304745_peg_874

54. Magnesium (Mg+2) transport via diffusion (extracellular to periplasm)
   Magnesium [extracellular space] <=> Magnesium [periplasm]
   Genes: SEED_fig_6666666_304745_peg_3233 or SEED_fig_6666666_304745_peg_874

55. Minocycline transport via diffusion (extracellular to periplasm)
   Minocycline [extracellular space] <=> Minocycline [periplasm]

56. Manganese (Mn+2) transport via diffusion (extracellular to periplasm)
   Mn2+ [extracellular space] <=> Mn2+ [periplasm]
   Genes: SEED_fig_6666666_304745_peg_3233 or SEED_fig_6666666_304745_peg_874

57. Molybdate transport via diffusion (extracellular to periplasm)
   Molybdate [extracellular space] <=> Molybdate [periplasm]
   Genes: SEED_fig_6666666_304745_peg_3233 or SEED_fig_6666666_304745_peg_874

58. Sodium transport via diffusion (extracellular to periplasm)
   Sodium [extracellular space] <=> Sodium [periplasm]
   Genes: SEED_fig_6666666_304745_peg_3233 or SEED_fig_6666666_304745_peg_874

59. Ammonia transport via diffusion (extracellular to periplasm)
   Ammonium [extracellular space] <=> Ammonium [periplasm]
   Genes: SEED_fig_6666666_304745_peg_3233 or SEED_fig_6666666_304745_peg_874 (can also be spontaneous)

60. Nickel transport via diffusion (extracellular to periplasm)
   Nickel [extracellular space] <=> Nickel [periplasm]
   Genes: SEED_fig_6666666_304745_peg_3233 or SEED_fig_6666666_304745_peg_874

61. NMN transport via diffusion (extracellular to periplasm)
   NMN [extracellular space] <=> NMN [periplasm]

62. Nitrite transport via diffusion (extracellular to periplasm)
   Nitrite [extracellular space] <=> Nitrite [periplasm]
   Genes: SEED_fig_6666666_304745_peg_3233 or SEED_fig_6666666_304745_peg_874

63. Nitrate transport via diffusion (extracellular to periplasm)
   Nitrate [extracellular space] <=> Nitrate [periplasm]
   Genes: SEED_fig_6666666_304745_peg_3233 or SEED_fig_6666666_304745_peg_874

64. Octanoate transport via diffusion (extracellular to periplasm)
   Octanoate (n-C8:0) [extracellular space] <=> Octanoate (n-C8:0) [periplasm]

65. Phosphate transport via diffusion (extracellular to periplasm)
   Phosphate [extracellular space] <=> Phosphate [periplasm]
   Genes: SEED_fig_6666666_304745_peg_3233 or SEED_fig_6666666_304745_peg_874

66. Propionate transport via diffusion
   Propionate (n-C3:0) [extracellular space] <=> Propionate (n-C3:0) [periplasm]
   Genes: SEED_fig_6666666_304745_peg_3233 or SEED_fig_6666666_304745_peg_874

67. L-Prolinylglycine transport via diffusion (extracellular to periplasm)
   L-Prolinylglycine [extracellular space] <=> L-Prolinylglycine [periplasm]

68. Pyruvate transport via diffusion (extracellular to periplasm)
   Pyruvate [extracellular space] <=> Pyruvate [periplasm]
   Genes: SEED_fig_6666666_304745_peg_3233 or SEED_fig_6666666_304745_peg_874

69. Raffinose transport transport via diffusion extracellular to periplasm
   Raffinose [extracellular space] <=> Raffinose [periplasm]
   Genes: SEED_fig_6666666_304745_peg_571

70. Ribose transport via diffusion (extracellular to periplasm)
   D-Ribose [extracellular space] <=> D-Ribose [periplasm]

71. Salmochelin SX via diffusion extracellular to periplasm
   Salmochelin-SX [extracellular space] <=> Salmochelin-SX [periplasm]

72. Salicin transport transport via diffusion extracellular to periplasm
   Salicin [extracellular space] <=> Salicin [periplasm]
   Genes: SEED_fig_6666666_304745_peg_571

73. Sulfite transport via diffusion (extracellular to periplasm)
   Sulfite [extracellular space] <=> Sulfite [periplasm]
   Genes: SEED_fig_6666666_304745_peg_3233 or SEED_fig_6666666_304745_peg_874

74. Sulfate transport via diffusion (extracellular to periplasm)
   Sulfate [extracellular space] <=> Sulfate [periplasm]
   Genes: SEED_fig_6666666_304745_peg_3233 or SEED_fig_6666666_304745_peg_874

75. Sucrose transport transport via diffusion (extracellular to periplasm)
   Sucrose [extracellular space] <=> Sucrose [periplasm]

76. Sucrose transport via permease
   Sucrose [periplasm] => Sucrose [cytosol]
   Genes: SEED_fig_6666666_304745_peg_1158

77. Taurine transport via diffusion (extracellular to periplasm)
   Taurine [extracellular space] <=> Taurine [periplasm]
   Genes: SEED_fig_6666666_304745_peg_3233 or SEED_fig_6666666_304745_peg_874

78. L-threonine transport via diffusion (extracellular to periplasm)
   L-Threonine [extracellular space] <=> L-Threonine [periplasm]

79. Trehalose transport via diffusion (extracellular to periplasm)
   Trehalose [extracellular space] <=> Trehalose [periplasm]

80. Thiosulfate transport via diffusion (extracellular to periplasm)
   Thiosulfate [extracellular space] <=> Thiosulfate [periplasm]
   Genes: SEED_fig_6666666_304745_peg_3233 or SEED_fig_6666666_304745_peg_874

81. Tetracycline transport via diffusion (extracellular to periplasm)
   Tetracycline [extracellular space] <=> Tetracycline [periplasm]

82. L-valine transport via diffusion (extracellular to periplasm)
   L-Valine [extracellular space] <=> L-Valine [periplasm]
   Genes: SEED_fig_6666666_304745_peg_3233 or SEED_fig_6666666_304745_peg_874

83. D-xylose transport via diffusion (extracellular to periplasm)
   D-Xylose [extracellular space] <=> D-Xylose [periplasm]

84. Zinc (Zn+2) transport via diffusion (extracellular to periplasm)
   Zinc [extracellular space] <=> Zinc [periplasm]
   Genes: SEED_fig_6666666_304745_peg_3233 or SEED_fig_6666666_304745_peg_874

Genes: SEED_fig_6666666_304745_peg_571, SEED_fig_6666666_304745_peg_3233, SEED_fig_6666666_304745_peg_874, SEED_fig_6666666_304745_peg_1158

Subsystem: Transport, Outer Membrane Porin